Glycerolipid metabolism in Synechocystis sp. PCC 6803
Subsystem of Result_Synechocystis_iJN678 (ankueken/SCC), a genome-scale metabolic model of Synechocystis sp. PCC 6803. It holds 7 reactions and 4 genes.

- H+ + NADH + D-Glyceraldehyde → NAD+ + Glycerol in the cytosol. alcohol dehydrogenase (glycerol) (EC 1.1.1.1), encoded by sll0990.
- NAD+ + Glycerol → H+ + NADH + D-Glyceraldehyde in the cytosol. alcohol dehydrogenase (glycerol) (EC 1.1.1.1), encoded by sll0990.
- NAD+ + H2O + D-Glyceraldehyde → 2 H+ + NADH + (R)-Glycerate in the cytosol. D-Glyceraldehyde dehydrogenase (EC 1.2.1.3), encoded by slr0091.
- 2 H+ + NADH + (R)-Glycerate → NAD+ + H2O + D-Glyceraldehyde in the cytosol. D-Glyceraldehyde dehydrogenase (EC 1.2.1.3), encoded by slr0091.
- ATP + Glycerol → ADP + H+ + Glycerol 3-phosphate in the cytosol. glycerol kinase (EC 2.7.1.30), encoded by slr1672.
- NAD+ + Glycerol 3-phosphate → H+ + NADH + Dihydroxyacetone phosphate in the cytosol. glycerol-3-phosphate dehydrogenase (NAD) (EC 1.1.1.94), encoded by slr1755.
- H+ + NADH + Dihydroxyacetone phosphate → NAD+ + Glycerol 3-phosphate in the cytosol. glycerol-3-phosphate dehydrogenase (NAD) (EC 1.1.1.94), encoded by slr1755.

Genes: sll0990, slr1755, slr0091, slr1672